One subsystem of AGORA2 Butyricicoccus nov ERR2221182, a genome-scale metabolic model of Butyricicoccus nov ERR2221182, version 2.01: 3 reactions and 6 genes.

- L-Arogenate + NAD+ <-> CO2 + NADH + L-tyrosine in the cytosol. Arogenate dehydrogenase (NAD+) (EC 1.3.1.43), encoded by ERR2221182.contigs.RAST.CDS.127.
- L-Arogenate + NADP+ <-> CO2 + NADPH + L-tyrosine in the cytosol. Arogenate dehydrogenase (NADP+) (EC 1.3.1.78), encoded by ERR2221182.contigs.RAST.CDS.127.
- 2-Oxoglutarate + L-tyrosine <-> 3-(4-hydroxyphenyl)pyruvate + L-glutamate in the cytosol. Tyrosine Transaminase (EC 2.6.1.1, 2.6.1.5, 2.6.1.57, 2.6.1.9), encoded by (ERR2221182.contigs.RAST.CDS.1078 or ERR2221182.contigs.RAST.CDS.359 or ERR2221182.contigs.RAST.CDS.3103 or ERR2221182.contigs.RAST.CDS.3181) or ERR2221182.contigs.RAST.CDS.1078 or (ERR2221182.contigs.RAST.CDS.3138 and unknown gene).

Subsystem: Tyrosine metabolism